Starch and sucrose metabolism in Thermosipho africanus TCF52B
Subsystem of KBase model GCF_000021285.1, a genome-scale metabolic model of Thermosipho africanus TCF52B. It holds 4 reactions and 6 genes.
The model file names no subsystems; reactions are grouped by the subsystem or pathway that their identifiers have in BiGG, VMH, KEGG or MetaCyc, so a group may be only a fragment of its pathway.

- H2O + Maltose => 2 D-Glucose in the cytosol. maltose glucohydrolase (EC 3.2.1.20), encoded by THA_RS09150.
- ATP + Glucose-1-phosphate <=> PPi + ADPglucose in the cytosol. ATP:alpha-D-glucose-1-phosphate adenylyltransferase (EC 2.7.7.27), encoded by THA_RS02400 and THA_RS02395.
- H2O + CELB => 2 beta-D-Glucose in the cytosol. cellobiose glucohydrolase (EC 3.2.1.21), encoded by THA_RS03960 and THA_RS09785 and THA_RS09700.
- H2O + CELB => 2 D-Glucose in the cytosol. cellobiose glucohydrolase (EC 3.2.1.21, 3.2.1.74), encoded by THA_RS09785 and THA_RS09700 and THA_RS03960.

Genes: THA_RS09150, THA_RS02400, THA_RS02395, THA_RS03960, THA_RS09785, THA_RS09700